Propanoate Metabolism in Homo sapiens
Subsystem of Homo sapiens (cnapy-org/metabolic-pathway-maps), a genome-scale metabolic model of Homo sapiens. It holds 11 reactions and 17 genes.

1. 2 HydroxybutyrateNAD oxidoreductase, EC 1.1.1.27
   2 Hydroxybutyrate + NAD+ <=> 2-Oxobutanoate + H+ + NADH  (cytosol)
   Genes: UEVLD or LDHAL6B or LDHAL6A or LDHC or LDHA or LDHB or (LDHB and LDHA) or LDHC

2. 3-hydroxypropionate dehydrogenase, EC 1.1.1.59
   3-Hydroxypropanoate + NAD+ <=> H+ + Malonate semialdehyde + NADH  (cytosol)

3. Acetoacetyl-CoA:acetate CoA-transferase, EC 6.2.1.16
   Acetoacetate + ATP + CoA <=> Acetoacetyl-CoA + AMP + Diphosphate  (cytosol)
   Genes: AACS

4. Acetate-CoA ligase (ADP-forming), EC 6.2.1.13
   ATP + CoA + Propionate (n-C3:0) => ADP + Phosphate + Propanoyl-CoA  (cytosol)
   Genes: ACSS2 or ACSS2

5. 2-methylcitrate synthase, EC 2.3.3.5
   H2O + Oxaloacetate + Propanoyl-CoA => 2-Methylcitrate + CoA + H+  (cytosol)

6. Acetate-CoA ligase (AMP-forming), EC 6.2.1.17
   ATP + CoA + Propionate (n-C3:0) => AMP + Propanoyl-CoA + Diphosphate  (mitochondria)
   Genes: ACSS1

7. Propanoyl-CoA:(acceptor) 2,3-oxidoreductase, EC 1.3.8.7
   FAD + Propanoyl-CoA => FADH2 + Prpncoa m  (mitochondria)
   Genes: ACADM or ACADS or ACAD8 or ACAD10 or ACADSB or ACAD11 or ACAD9

8. Acetyl-CoA synthase (propionate), EC 6.2.1.17
   ATP + CoA + Propionate (n-C3:0) => AMP + Propanoyl-CoA + Diphosphate  (cytosol)
   Genes: AACS or ACSS2 or ACSS2

9. Acetoacetate decarboxylation (irreversible), mitochondrial, EC 4.1.1.4
   Acetoacetate + H+ => Acetone + CO2  (mitochondria)

10. 2-methylisocitrate dehydratase, EC 4.2.1.99
   Cis-2-Methylaconitate + H2O <=> Methylisocitrate  (cytosol)

11. Methylmalonate-semialdehyde dehydrogenase (acylating), EC 1.2.1, 1.2.1.18, 1.2.1.27
   CoA + Malonate semialdehyde + NAD+ => Acetyl-CoA + CO2 + NADH  (mitochondria)
   Genes: ALDH6A1